Path2Models BMID000000142717: Glucosinolate biosynthesis
Organism: Pseudomonas aeruginosa NCGM2.S1
3 reactions and 3 genes.
The model assigns no subsystems; reactions are grouped by the KEGG pathway of their KEGG reaction, so a group may be only a fragment of its pathway. Arrows are two-way because the pipeline did not curate directions.

1. L-Valine:2-oxoglutarate aminotransferase, EC 2.6.1.42, 2.6.1.6
   3-methyl-2-oxobutanoate + L-glutamate <-> L-valine zwitterion + 2-oxoglutarate  (intracellular)
   Genes: NCGM2_0502 or NCGM2_3933 or NCGM2_4556
   KEGG R01214

2. L-Isoleucine:2-oxoglutarate aminotransferase, EC 2.6.1.42, 2.6.1.67
   2-oxoglutarate + L-isoleucine zwitterion <-> (S)-3-methyl-2-oxovalerate + L-glutamate  (intracellular)
   Genes: NCGM2_0502 or NCGM2_4556
   KEGG R02199

3. L-Leucine:2-oxoglutarate aminotransferase, EC 2.6.1.42, 2.6.1.6, 2.6.1.67
   4-methyl-2-oxopentanoate + L-glutamate <-> L-leucine zwitterion + 2-oxoglutarate  (intracellular)
   Genes: NCGM2_0502 or NCGM2_4556
   KEGG R01090

Genes: NCGM2_0502, NCGM2_3933, NCGM2_4556